One subsystem of SRR9206466.asm1 (Gibbons-Lab/2021_microbiome_course_data), a genome-scale metabolic model of an organism or community that the file does not name: 95 reactions and 13 genes.
The model file names no subsystems; reactions are grouped by the subsystem or pathway that their identifiers have in BiGG, VMH, KEGG or MetaCyc, so a group may be only a fragment of its pathway.

reaction | equation | compartment | EC | gene rule | PMID
2 acyl acyl carrier protein glycerophospho glycerol acyltransferase  n C160 | 2-Acyl-sn-glycero-3-phosphoglycerol (n-C16:1) + Cis-hexadec-9-enoyl-[acyl-carrier protein] (n-C16:1) → Acyl carrier protein + Phosphatidylglycerol (dihexadec-9-enoyl, n-C16:1) | cytosol | - | k141_1144_311 | -
2 acyl acyl carrier protein glycerophospho glycerol acyltransferase  n C160 | 2-Acyl-sn-glycero-3-phosphoethanolamine (n-C16:1) + Cis-hexadec-9-enoyl-[acyl-carrier protein] (n-C16:1) → Acyl carrier protein + Phosphatidylethanolamine (dihexadec-9enoyl, n-C16:1) | cytosol | - | k141_1144_311 | -
2-acyl-glycerophospho-ethanolamine acyltransferase (n-C12:0) | 2-Acyl-sn-glycero-3-phosphoethanolamine (n-C12:0) + ATP + Dodecanoate (n-C12:0) → AMP + Phosphatidylethanolamine (didodecanoyl, n-C12:0) + Diphosphate | cytosol | - | k141_1279_32 | -
2-acyl-glycerophospho-ethanolamine acyltransferase (n-C14:0) | 2-Acyl-sn-glycero-3-phosphoethanolamine (n-C14:0) + ATP + Tetradecanoate (n-C14:0) → AMP + Phosphatidylethanolamine (ditetradecanoyl, n-C14:0) + Diphosphate | cytosol | - | k141_1279_32 | -
2-acyl-glycerophospho-ethanolamine acyltransferase (n-C16:0) | 2-Acyl-sn-glycero-3-phosphoethanolamine (n-C16:0) + ATP + Hexadecanoate (n-C16:0) → AMP + Phosphatidylethanolamine (dihexadecanoyl, n-C16:0) + Diphosphate | cytosol | 2.3.1.40 | k141_1279_32 | -
2-acyl-glycerophospho-ethanolamine acyltransferase (n-C18:0) | 2-Acyl-sn-glycero-3-phosphoethanolamine (n-C18:0) + ATP + Octadecanoate (n-C18:0) → AMP + Phosphatidylethanolamine (dioctadecanoyl, n-C18:0) + Diphosphate | cytosol | 2.3.1.40 | k141_1279_32 | -
2-acyl-glycerophospho-ethanolamine acyltransferase (n-C18:1) | 2-Acyl-sn-glycero-3-phosphoethanolamine (n-C18:1) + ATP + Octadecenoate (n-C18:1) → AMP + Phosphatidylethanolamine (dioctadec-11-enoyl, n-C18:1) + Diphosphate | cytosol | - | k141_1279_32 | -
2-acyl-glycerophospho-glycerol acyltransferase (n-C12:0) | 2-Acyl-sn-glycero-3-phosphoglycerol (n-C12:0) + ATP + Dodecanoate (n-C12:0) → AMP + Phosphatidylglycerol (didodecanoyl, n-C12:0) + Diphosphate | cytosol | - | k141_1279_32 | -
2-acyl-glycerophospho-glycerol acyltransferase (n-C14:0) | 2-Acyl-sn-glycero-3-phosphoglycerol (n-C14:0) + ATP + Tetradecanoate (n-C14:0) → AMP + Phosphatidylglycerol (ditetradecanoyl, n-C14:0) + Diphosphate | cytosol | - | k141_1279_32 | -
2-acyl-glycerophospho-glycerol acyltransferase (n-C16:0) | 2-Acyl-sn-glycero-3-phosphoglycerol (n-C16:0) + ATP + Hexadecanoate (n-C16:0) → AMP + Phosphatidylglycerol (dihexadecanoyl, n-C16:0) + Diphosphate | cytosol | - | k141_1279_32 | -
Cardiolipin synthase (n-C16:0) | 2 Phosphatidylglycerol (dihexadecanoyl, n-C16:0) ⇌ Cardiolipin (tetrahexadecanoyl, n-C16:0) + Glycerol | cytosol | - | k141_1144_165 | -
2-acyl-glycerophospho-glycerol acyltransferase (n-C18:0) | 2-Acyl-sn-glycero-3-phosphoglycerol (n-C18:0) + ATP + Octadecanoate (n-C18:0) → AMP + Phosphatidylglycerol (dioctadecanoyl, n-C18:0) + Diphosphate | cytosol | - | k141_1279_32 | -
2-acyl-glycerophospho-glycerol acyltransferase (n-C18:1) | 2-Acyl-sn-glycero-3-phosphoglycerol (n-C18:1) + ATP + Octadecenoate (n-C18:1) → AMP + Phosphatidylglycerol (dioctadec-11-enoyl, n-C18:1) + Diphosphate | cytosol | - | k141_1279_32 | -
Acyl-(acyl carrier protein):phosphate acyltransferase (C12:0) | Dodecanoyl-ACP (n-C12:0ACP) + H+ + Phosphate → Acyl carrier protein + Dodecanoly-phosphate (n-C12:0) | cytosol | - | k141_959_133 or (k141_7_54 and k141_959_133) | -
Acyl-phosphate:glycerol-3-phosphate acyltransferase (C12:0) | Dodecanoly-phosphate (n-C12:0) + Glycerol 3-phosphate → 1-dodecanoyl-sn-glycerol 3-phosphate + H+ + Phosphate | cytosol | - | k141_1125_74 | -
1-tetradecanoyl-sn-glycerol 3-phosphate O-acyltransferase (n-C12:0) | 1-dodecanoyl-sn-glycerol 3-phosphate + Dodecanoyl-ACP (n-C12:0ACP) → Acyl carrier protein + 1,2-didodecanoyl-sn-glycerol 3-phosphate | cytosol | 2.3.1.51 | k141_992_178 | -
CDP-diacylglycerol synthetase (n-C12:0) | CTP + H+ + 1,2-didodecanoyl-sn-glycerol 3-phosphate → CDP-1,2-didodecanoylglycerol + Diphosphate | cytosol | 2.7.7.41 | k141_1125_185 | -
Phosphatidylglycerol synthase (n-C12:0) | CDP-1,2-didodecanoylglycerol + Glycerol 3-phosphate → CMP + H+ + Phosphatidylglycerophosphate (didodecanoyl, n-C12:0) | cytosol | 2.7.8.5 | - | -
Acyl-(acyl carrier protein):phosphate acyltransferase (C14:1) | H+ + Phosphate + Cis-tetradec-7-enoyl-[acyl-carrier protein] (n-C14:1) → Acyl carrier protein + Tetradecanoyl-phosphate (n-C14:1) | cytosol | - | k141_959_133 or (k141_7_54 and k141_959_133) | -
Acyl-phosphate:glycerol-3-phosphate acyltransferase (C14:1) | Glycerol 3-phosphate + Tetradecanoyl-phosphate (n-C14:1) → 1-tetradec-7-enoyl-sn-glycerol 3-phosphate + H+ + Phosphate | cytosol | - | k141_1125_74 | -
1-tetradec-7-enoyl-sn-glycerol 3-phosphate O-acyltransferase (n-C14:1) | 1-tetradec-7-enoyl-sn-glycerol 3-phosphate + Cis-tetradec-7-enoyl-[acyl-carrier protein] (n-C14:1) → Acyl carrier protein + 1,2-ditetradec-7-enoyl-sn-glycerol 3-phosphate | cytosol | 2.3.1.51 | k141_992_178 | -
CDP-diacylglycerol synthetase (n-C14:1) | CTP + H+ + 1,2-ditetradec-7-enoyl-sn-glycerol 3-phosphate → CDP-1,2-ditetradec-7-enoylglycerol + Diphosphate | cytosol | 2.7.7.41 | k141_1125_185 | -
Phosphatidylglycerol synthase (n-C14:1) | CDP-1,2-ditetradec-7-enoylglycerol + Glycerol 3-phosphate → CMP + H+ + Phosphatidylglycerophosphate (ditetradec-7-enoyl, n-C14:1) | cytosol | - | - | -
Acyl-(acyl carrier protein):phosphate acyltransferase (C16:1) | H+ + Cis-hexadec-9-enoyl-[acyl-carrier protein] (n-C16:1) + Phosphate → Acyl carrier protein + Hexadecanoyl-phosphate (n-C16:1) | cytosol | - | k141_959_133 or (k141_7_54 and k141_959_133) | -
Acyl-phosphate:glycerol-3-phosphate acyltransferase (C16:1) | Glycerol 3-phosphate + Hexadecanoyl-phosphate (n-C16:1) → 1-hexadec-9-enoyl-sn-glycerol 3-phosphate + H+ + Phosphate | cytosol | - | k141_1125_74 | -
1-hexadec-7-enoyl-sn-glycerol 3-phosphate O-acyltransferase (n-C16:1) | 1-hexadec-9-enoyl-sn-glycerol 3-phosphate + Cis-hexadec-9-enoyl-[acyl-carrier protein] (n-C16:1) → Acyl carrier protein + 1,2-dihexadec-9-enoyl-sn-glycerol 3-phosphate | cytosol | 2.3.1.51 | k141_992_178 | -
CDP-diacylglycerol synthetase (n-C16:1) | CTP + H+ + 1,2-dihexadec-9-enoyl-sn-glycerol 3-phosphate → CDP-1,2-dihexadec-9-enoylglycerol + Diphosphate | cytosol | 2.7.7.41 | k141_1125_185 | -
Phosphatidylglycerol synthase (n-C16:1) | CDP-1,2-dihexadec-9-enoylglycerol + Glycerol 3-phosphate → CMP + H+ + Phosphatidylglycerophosphate (dihexadec-9-enoyl, n-C16:1) | cytosol | 2.7.8.5 | - | -
Diacylglycerol kinase (n-C14:0) | 1,2-Diacyl-sn-glycerol (ditetradecanoyl, n-C14:0) + ATP → ADP + H+ + 1,2-ditetradecanoyl-sn-glycerol 3-phosphate | cytosol | - | - | -
CDP-diacylglycerol synthetase (n-C14:0) | CTP + H+ + 1,2-ditetradecanoyl-sn-glycerol 3-phosphate → CDP-1,2-ditetradecanoylglycerol + Diphosphate | cytosol | 2.7.7.41 | k141_1125_185 | -
Phosphatidylglycerol synthase (n-C14:0) | CDP-1,2-ditetradecanoylglycerol + Glycerol 3-phosphate → CMP + H+ + Phosphatidylglycerophosphate (ditetradecanoyl, n-C14:0) | cytosol | - | - | -
Diacylglycerol kinase (n-C16:0) | 1,2-Diacyl-sn-glycerol (dihexadecanoyl, n-C16:0) + ATP → ADP + H+ + 1,2-dihexadecanoyl-sn-glycerol 3-phosphate | cytosol | 2.7.1.107 | k141_1125_59 | -
CDP-diacylglycerol synthetase (n-C16:0) | CTP + H+ + 1,2-dihexadecanoyl-sn-glycerol 3-phosphate → CDP-1,2-dihexadecanoylglycerol + Diphosphate | cytosol | 2.7.7.41 | k141_1125_185 | -
Phosphatidylglycerol synthase (n-C16:0) | CDP-1,2-dihexadecanoylglycerol + Glycerol 3-phosphate → CMP + H+ + Phosphatidylglycerophosphate (dihexadecanoyl, n-C16:0) | cytosol | 2.7.8.5 | - | -
Diacylglycerol kinase (n-C18:0) | 1,2-Diacyl-sn-glycerol (dioctadecanoyl, n-C18:0) + ATP → ADP + H+ + 1,2-dioctadecanoyl-sn-glycerol 3-phosphate | cytosol | - | - | -
CDP-diacylglycerol synthetase (n-C18:0) | CTP + H+ + 1,2-dioctadecanoyl-sn-glycerol 3-phosphate → CDP-1,2-dioctadecanoylglycerol + Diphosphate | cytosol | 2.7.7.41 | k141_1125_185 | -
Phosphatidylglycerol synthase (n-C18:0) | CDP-1,2-dioctadecanoylglycerol + Glycerol 3-phosphate → CMP + H+ + Phosphatidylglycerophosphate (dioctadecanoyl, n-C18:0) | cytosol | 2.7.8.5 | - | -
Diacylglycerol kinase (n-C18:1) | 1,2-Diacyl-sn-glycerol (dioctadec-11-enoyl, n-C18:1) + ATP → ADP + H+ + 1,2-dioctadec-11-enoyl-sn-glycerol 3-phosphate | cytosol | - | - | -
CDP-diacylglycerol synthetase (n-C18:1) | CTP + H+ + 1,2-dioctadec-11-enoyl-sn-glycerol 3-phosphate → CDP-1,2-dioctadec-11-enoylglycerol + Diphosphate | cytosol | 2.7.7.41 | k141_1125_185 | -
Phosphatidylglycerol synthase (n-C18:1) | CDP-1,2-dioctadec-11-enoylglycerol + Glycerol 3-phosphate → CMP + H+ + Phosphatidylglycerophosphate (dioctadec-11-enoyl, n-C18:1) | cytosol | 2.7.8.5 | - | -
Lysophospholipase L2 (2-acylglycerophosphotidate, n-C14:1) | 2-tetradec-7-enoyl-sn-glycerol 3-phosphate + H2O → Glycerol 3-phosphate + 2 H+ + Tetradecenoate (n-C14:1) | cytosol | 3.1.1.5 | - | -
Glycerol-3-phosphate acyltransferase (C12:0) | Dodecanoyl-ACP (n-C12:0ACP) + Glycerol 3-phosphate → 1-dodecanoyl-sn-glycerol 3-phosphate + Acyl carrier protein | cytosol | 2.3.1.15 | k141_7_54 or k141_959_133 | -
Glycerol-3-phosphate acyltransferase (C14:1) | Glycerol 3-phosphate + Cis-tetradec-7-enoyl-[acyl-carrier protein] (n-C14:1) → 1-tetradec-7-enoyl-sn-glycerol 3-phosphate + Acyl carrier protein | cytosol | 2.3.1.15 | k141_7_54 | -
Glycerol-3-phosphate acyltransferase (C16:1) | Glycerol 3-phosphate + Cis-hexadec-9-enoyl-[acyl-carrier protein] (n-C16:1) → 1-hexadec-9-enoyl-sn-glycerol 3-phosphate + Acyl carrier protein | cytosol | 2.3.1.15 | k141_1125_74 or k141_7_54 or k141_959_133 | -
Glycerol 3 phosphate dehydrogenase  NAD | Dihydroxyacetone phosphate + H+ + NADH ⇌ Glycerol 3-phosphate + NAD+ | cytosol | 1.1.1.8, 1.1.1.94 | k141_1172_6 | -
Glycerol 3 phosphate dehydrogenase  menaquinone 7 | Glycerol 3-phosphate + Menaquinone 7 → Dihydroxyacetone phosphate + Menaquinol 7 | cytosol | - | k141_1125_116 | -
2-acyl-glycerophospho-ethanolamine acyltransferase (n-C14:1) | 2-Acyl-sn-glycero-3-phosphoethanolamine (n-C14:1) + ATP + Tetradecenoate (n-C14:1) → AMP + Phosphatidylethanolamine (ditetradec-7-enoyl, n-C14:1) + Diphosphate | cytosol | - | k141_1279_32 | -
2-acyl-glycerophospho-glycerol acyltransferase (n-C14:1) | 2-Acyl-sn-glycero-3-phosphoglycerol (n-C14:1) + ATP + Tetradecenoate (n-C14:1) → AMP + Phosphatidylglycerol (ditetradec-7-enoyl, n-C14:1) + Diphosphate | cytosol | - | k141_1279_32 | -
Lysophospholipase L2 (2-acylglycerophosphotidate, n-C16:1) | 2-hexadec-9-enoyl-sn-glycerol 3-phosphate + H2O → Glycerol 3-phosphate + 2 H+ + Hexadecenoate (n-C16:1) | cytosol | - | - | -
2-acyl-glycerophospho-ethanolamine acyltransferase (n-C16:1) | 2-Acyl-sn-glycero-3-phosphoethanolamine (n-C16:1) + ATP + Hexadecenoate (n-C16:1) → AMP + Phosphatidylethanolamine (dihexadec-9enoyl, n-C16:1) + Diphosphate | cytosol | - | k141_1279_32 | -
2-acyl-glycerophospho-glycerol acyltransferase (n-C16:1) | 2-Acyl-sn-glycero-3-phosphoglycerol (n-C16:1) + ATP + Hexadecenoate (n-C16:1) → AMP + Phosphatidylglycerol (dihexadec-9-enoyl, n-C16:1) + Diphosphate | cytosol | - | k141_1279_32 | -
Phosphatidylglycerol phosphate phosphatase (periplasm, n-C14:0) | H2O + Phosphatidylglycerophosphate (didodecanoyl, n-C12:0) → Phosphatidylglycerol (didodecanoyl, n-C12:0) + Phosphate | periplasm | 3.1.3.27 | - | -
Cardiolipin synthase (periplasmic, n-C12:0) | 2 Phosphatidylglycerol (didodecanoyl, n-C12:0) ⇌ Cardiolipin (tetradodecanoyl, n-C12:0) + Glycerol | periplasm | - | k141_1144_165 or k141_951_44 | -
Cardiolipin hydrolase (periplasm, n-C12:0) | Cardiolipin (tetradodecanoyl, n-C12:0) + H2O → H+ + 1,2-didodecanoyl-sn-glycerol 3-phosphate + Phosphatidylglycerol (didodecanoyl, n-C12:0) | periplasm | - | - | -
Phospholipase A2 (phosphatidate, n-C12:0) (periplasm) | H2O + 1,2-didodecanoyl-sn-glycerol 3-phosphate → 1-dodecanoyl-sn-glycerol 3-phosphate + Dodecanoate (n-C12:0) + H+ | periplasm | 3.1.1.4 | - | -
Lysophospholipase L1 (2-acylglycerophosphotidate, n-C12:0) (periplasm) | 1-dodecanoyl-sn-glycerol 3-phosphate + H2O → Dodecanoate (n-C12:0) + Glycerol 3-phosphate + H+ | periplasm | 3.1.1.5 | - | -
Phospholipase A1 (phosphatidylglycerol, n-C12:0) (periplasm) | H2O + Phosphatidylglycerol (didodecanoyl, n-C12:0) → 2-Acyl-sn-glycero-3-phosphoglycerol (n-C12:0) + Dodecanoate (n-C12:0) + H+ | periplasm | - | - | -
Cardiolipin synthase (periplasmic, n-C14:0) | 2 Phosphatidylglycerol (ditetradecanoyl, n-C14:0) ⇌ Cardiolipin (tetratetradecanoyl, n-C14:0) + Glycerol | periplasm | - | k141_1144_165 or k141_951_44 | -
Cardiolipin hydrolase (periplasm, n-C14:0) | Cardiolipin (tetratetradecanoyl, n-C14:0) + H2O → H+ + 1,2-ditetradecanoyl-sn-glycerol 3-phosphate + Phosphatidylglycerol (ditetradecanoyl, n-C14:0) | periplasm | - | - | -
Phosphatidate phosphatase (periplasmic, n-C14:0) | H2O + 1,2-ditetradecanoyl-sn-glycerol 3-phosphate → 1,2-Diacyl-sn-glycerol (ditetradecanoyl, n-C14:0) + Phosphate | periplasm | - | - | -
Phospholipase A1 (phosphatidylglycerol, n-C14:0) (periplasm) | H2O + Phosphatidylglycerol (ditetradecanoyl, n-C14:0) → 2-Acyl-sn-glycero-3-phosphoglycerol (n-C14:0) + H+ + Tetradecanoate (n-C14:0) | periplasm | - | - | -
Cardiolipin synthase (periplasmic, n-C14:1) | 2 Phosphatidylglycerol (ditetradec-7-enoyl, n-C14:1) ⇌ Cardiolipin (tetratetradec-7-enoyl, n-C14:1) + Glycerol | periplasm | - | k141_1144_165 or k141_951_44 | -
Cardiolipin hydrolase (periplasm, n-C14:1) | Cardiolipin (tetratetradec-7-enoyl, n-C14:1) + H2O → H+ + 1,2-ditetradec-7-enoyl-sn-glycerol 3-phosphate + Phosphatidylglycerol (ditetradec-7-enoyl, n-C14:1) | periplasm | - | - | -
Phospholipase A1 (phosphatidate, n-C14:1) (periplasm) | H2O + 1,2-ditetradec-7-enoyl-sn-glycerol 3-phosphate → 2-tetradec-7-enoyl-sn-glycerol 3-phosphate + Tetradecenoate (n-C14:1) | periplasm | 3.1.1.32 | - | -
Phospholipase A1 (phosphatidylglycerol, n-C14:1) (periplasm) | H2O + Phosphatidylglycerol (ditetradec-7-enoyl, n-C14:1) → 2-Acyl-sn-glycero-3-phosphoglycerol (n-C14:1) + H+ + Tetradecenoate (n-C14:1) | periplasm | - | - | -
Cardiolipin synthase (periplasmic, n-C16:0) | 2 Phosphatidylglycerol (dihexadecanoyl, n-C16:0) ⇌ Cardiolipin (tetrahexadecanoyl, n-C16:0) + Glycerol | periplasm | - | k141_1144_165 or k141_951_44 | -
Cardiolipin hydrolase (periplasm, n-C16:0) | Cardiolipin (tetrahexadecanoyl, n-C16:0) + H2O → H+ + 1,2-dihexadecanoyl-sn-glycerol 3-phosphate + Phosphatidylglycerol (dihexadecanoyl, n-C16:0) | periplasm | - | - | -
Phosphatidate phosphatase (periplasmic, n-C16:0) | H2O + 1,2-dihexadecanoyl-sn-glycerol 3-phosphate → 1,2-Diacyl-sn-glycerol (dihexadecanoyl, n-C16:0) + Phosphate | periplasm | 3.1.3.4 | - | -
Phospholipase A1 (phosphatidylglycerol, n-C16:0) (periplasm) | H2O + Phosphatidylglycerol (dihexadecanoyl, n-C16:0) → 2-Acyl-sn-glycero-3-phosphoglycerol (n-C16:0) + H+ + Hexadecanoate (n-C16:0) | periplasm | - | - | -
Cardiolipin synthase (periplasmic, n-C16:1) | 2 Phosphatidylglycerol (dihexadec-9-enoyl, n-C16:1) ⇌ Cardiolipin (tetrahexadec-9-enoyl, n-C16:1) + Glycerol | periplasm | - | k141_1144_165 or k141_951_44 | -
Cardiolipin hydrolase (periplasm, n-C16:1) | Cardiolipin (tetrahexadec-9-enoyl, n-C16:1) + H2O → H+ + 1,2-dihexadec-9-enoyl-sn-glycerol 3-phosphate + Phosphatidylglycerol (dihexadec-9-enoyl, n-C16:1) | periplasm | - | - | -
Phospholipase A1 (phosphatidate, n-C16:1) (periplasm) | H2O + 1,2-dihexadec-9-enoyl-sn-glycerol 3-phosphate → 2-hexadec-9-enoyl-sn-glycerol 3-phosphate + Hexadecenoate (n-C16:1) | periplasm | - | - | -
Phospholipase A1 (phosphatidylglycerol, n-C16:1) (periplasm) | H2O + Phosphatidylglycerol (dihexadec-9-enoyl, n-C16:1) → 2-Acyl-sn-glycero-3-phosphoglycerol (n-C16:1) + H+ + Hexadecenoate (n-C16:1) | periplasm | - | - | -
Cardiolipin synthase (periplasmic, n-C18:0) | 2 Phosphatidylglycerol (dioctadecanoyl, n-C18:0) ⇌ Cardiolipin (tetraoctadecanoyl, n-C18:0) + Glycerol | periplasm | - | k141_1144_165 or k141_951_44 | -
Cardiolipin hydrolase (periplasm, n-C18:0) | Cardiolipin (tetraoctadecanoyl, n-C18:0) + H2O → H+ + 1,2-dioctadecanoyl-sn-glycerol 3-phosphate + Phosphatidylglycerol (dioctadecanoyl, n-C18:0) | periplasm | - | - | -
Phosphatidate phosphatase (periplasmic, n-C18:0) | H2O + 1,2-dioctadecanoyl-sn-glycerol 3-phosphate → 1,2-Diacyl-sn-glycerol (dioctadecanoyl, n-C18:0) + Phosphate | periplasm | - | - | -
Phospholipase A1 (phosphatidylglycerol, n-C18:0) (periplasm) | H2O + Phosphatidylglycerol (dioctadecanoyl, n-C18:0) → 2-Acyl-sn-glycero-3-phosphoglycerol (n-C18:0) + H+ + Octadecanoate (n-C18:0) | periplasm | - | - | -
Cardiolipin synthase (periplasmic, n-C18:1) | 2 Phosphatidylglycerol (dioctadec-11-enoyl, n-C18:1) ⇌ Cardiolipin (tetraoctadec-11-enoyl, n-C18:1) + Glycerol | periplasm | - | k141_1144_165 or k141_951_44 | -
Cardiolipin hydrolase (periplasm, n-C18:1) | Cardiolipin (tetraoctadec-11-enoyl, n-C18:1) + H2O → H+ + 1,2-dioctadec-11-enoyl-sn-glycerol 3-phosphate + Phosphatidylglycerol (dioctadec-11-enoyl, n-C18:1) | periplasm | - | - | -
Phosphatidate phosphatase (periplasmic, n-C18:1) | H2O + 1,2-dioctadec-11-enoyl-sn-glycerol 3-phosphate → 1,2-Diacyl-sn-glycerol (dioctadec-11-enoyl, n-C18:1) + Phosphate | periplasm | - | - | -
Phospholipase A1 (phosphatidylglycerol, n-C18:1) (periplasm) | H2O + Phosphatidylglycerol (dioctadec-11-enoyl, n-C18:1) → 2-Acyl-sn-glycero-3-phosphoglycerol (n-C18:1) + H+ + Octadecenoate (n-C18:1) | periplasm | - | - | -
Phosphatidylglycerol phosphate phosphatase (periplasm, n-C14:0) | H2O + Phosphatidylglycerophosphate (ditetradecanoyl, n-C14:0) → Phosphatidylglycerol (ditetradecanoyl, n-C14:0) + Phosphate | periplasm | - | - | -
Phosphatidylglycerol phosphate phosphatase (periplasm, n-C14:1) | H2O + Phosphatidylglycerophosphate (ditetradec-7-enoyl, n-C14:1) → Phosphatidylglycerol (ditetradec-7-enoyl, n-C14:1) + Phosphate | periplasm | - | - | -
Phosphatidylglycerol phosphate phosphatase (periplasm, n-C16:0) | H2O + Phosphatidylglycerophosphate (dihexadecanoyl, n-C16:0) → Phosphatidylglycerol (dihexadecanoyl, n-C16:0) + Phosphate | periplasm | 3.1.3.27 | - | -
Phosphatidylglycerol phosphate phosphatase (periplasm, n-C16:1) | H2O + Phosphatidylglycerophosphate (dihexadec-9-enoyl, n-C16:1) → Phosphatidylglycerol (dihexadec-9-enoyl, n-C16:1) + Phosphate | periplasm | 3.1.3.27 | - | -
Phosphatidylglycerol phosphate phosphatase (periplasm, n-C18:0) | H2O + Phosphatidylglycerophosphate (dioctadecanoyl, n-C18:0) → Phosphatidylglycerol (dioctadecanoyl, n-C18:0) + Phosphate | periplasm | 3.1.3.27 | - | -
Phosphatidylglycerol phosphate phosphatase (periplasm, n-C18:1) | H2O + Phosphatidylglycerophosphate (dioctadec-11-enoyl, n-C18:1) → Phosphatidylglycerol (dioctadec-11-enoyl, n-C18:1) + Phosphate | periplasm | 3.1.3.27 | - | -
Phospholipase A1 (phosphatidylethanolamine, n-C12:0) (periplasm) | H2O + Phosphatidylethanolamine (didodecanoyl, n-C12:0) → 2-Acyl-sn-glycero-3-phosphoethanolamine (n-C12:0) + Dodecanoate (n-C12:0) + H+ | periplasm | - | - | -
Phospholipase A1 (phosphatidylethanolamine, n-C14:0) (periplasm) | H2O + Phosphatidylethanolamine (ditetradecanoyl, n-C14:0) → 2-Acyl-sn-glycero-3-phosphoethanolamine (n-C14:0) + H+ + Tetradecanoate (n-C14:0) | periplasm | - | - | -
Phospholipase A1 (phosphatidylethanolamine, n-C14:1) (periplasm) | H2O + Phosphatidylethanolamine (ditetradec-7-enoyl, n-C14:1) → 2-Acyl-sn-glycero-3-phosphoethanolamine (n-C14:1) + H+ + Tetradecenoate (n-C14:1) | periplasm | - | - | -
Phospholipase A1 (phosphatidylethanolamine, n-C16:0) (periplasm) | H2O + Phosphatidylethanolamine (dihexadecanoyl, n-C16:0) → 2-Acyl-sn-glycero-3-phosphoethanolamine (n-C16:0) + H+ + Hexadecanoate (n-C16:0) | periplasm | 3.1.1.32 | - | -
Phospholipase A1 (phosphatidylethanolamine, n-C16:1) (periplasm) | H2O + Phosphatidylethanolamine (dihexadec-9enoyl, n-C16:1) → 2-Acyl-sn-glycero-3-phosphoethanolamine (n-C16:1) + H+ + Hexadecenoate (n-C16:1) | periplasm | - | - | -
Phospholipase A1 (phosphatidylethanolamine, n-C18:0) (periplasm) | H2O + Phosphatidylethanolamine (dioctadecanoyl, n-C18:0) → 2-Acyl-sn-glycero-3-phosphoethanolamine (n-C18:0) + H+ + Octadecanoate (n-C18:0) | periplasm | 3.1.1.32 | - | -
Phospholipase A1 (phosphatidylethanolamine, n-C18:1) (periplasm) | H2O + Phosphatidylethanolamine (dioctadec-11-enoyl, n-C18:1) → 2-Acyl-sn-glycero-3-phosphoethanolamine (n-C18:1) + H+ + Octadecenoate (n-C18:1) | periplasm | - | - | -
Sulfite reductase | 5 H+ + 3 NADH + Sulfite → 3 H2O + Hydrogen sulfide + 3 NAD+ | cytosol | - | k141_315_2 | -

Subsystem: Glycerophospholipid metabolism